One subsystem of 400946.13 (emmamglass/ProbioticsAndWomensHealth), a genome-scale metabolic model of Wohlfahrtiimonas chitiniclastica: 3 reactions and 1 gene.
The model file names no subsystems; reactions are grouped by the subsystem or pathway that their identifiers have in BiGG, VMH, KEGG or MetaCyc, so a group may be only a fragment of its pathway.
Identifiers like ccon:AFK62_09480 are KEGG genes, often of other species, which seem to stand in for this genome's matching genes.

- Trinitrotoluene + 2 NADPH + 2 H+ <-> 4-Hydroxylamino-2,6-dinitrotoluene + H2O + 2 NADP in the cytosol. rxn07804 (EC 1.-.-.-), encoded by ccon:AFK62_09480.
- 2 NADH + 2 H+ + Trinitrotoluene <-> H2O + 2 NAD + 4-Hydroxylamino-2,6-dinitrotoluene in the cytosol. rxn07807 (EC 1.-.-.-), encoded by ccon:AFK62_09480.
- 2 NADH + 2 H+ + Trinitrotoluene <-> 2-Hydroxylamino-4,6-dinitrotoluene + H2O + 2 NAD in the cytosol. rxn07832 (EC 1.-.-.-), encoded by ccon:AFK62_09480.

Subsystem: Nitrotoluene degradation